One subsystem of KBase model GCF_001941345.1, a genome-scale metabolic model of Corynebacterium stationis: 71 reactions and 7 genes.
The model file names no subsystems; reactions are grouped by the subsystem or pathway that their identifiers have in BiGG, VMH, KEGG or MetaCyc, so a group may be only a fragment of its pathway.

1. Lysophospholipase L1 (2-acylglycerophosphoethanolamine, n-C16:1) (periplasm), EC 3.1.1.5
   H2O + 1-Acyl-sn-glycero-3-phosphoethanolamine hexadec-9-enoyl <=> H+ + Glycerophosphoethanolamine + hexadecenoate  (cytosol)
   Genes: CSTAT_RS05400

2. Lysophospholipase L2 (2-acylglycerophosphoethanolamine, n-C12:0), EC 3.1.1.5
   H2O + 2-Acyl-sn-glycero-3-phosphoethanolamine dodecanoyl <=> H+ + Glycerophosphoethanolamine + ddca  (cytosol)
   Genes: CSTAT_RS05400

3. Lysophospholipase L1 (2-acylglycerophosphoethanolamine, n-C18:1) (periplasm), EC 3.1.1.5
   H2O + L-2-Lysophosphatidylethanolamine <=> H+ + Glycerophosphoethanolamine + octadecenoate  (cytosol)
   Genes: CSTAT_RS05400

4. Lysophospholipase L2 (2-acylglycerophosphoethanolamine, n-C16:0), EC 3.1.1.5
   H2O + 2-Acyl-sn-glycero-3-phosphoethanolamine (n-C16:0) <=> H+ + Palmitate + Glycerophosphoethanolamine  (cytosol)
   Genes: CSTAT_RS05400

5. Lysophospholipase L1 (2-acylglycerophosphotidate, n-C16:0) (periplasm), EC 3.1.1.5
   H2O + 1-hexadecanoyl-sn-glycerol 3-phosphate <=> 2 H+ + Glycerol-3-phosphate + Palmitate  (cytosol)
   Genes: CSTAT_RS05400

6. Lysophospholipase L2 (2-acylglycerophosphotidate, n-C12:0), EC 3.1.1.5
   H2O + 2-dodecanoyl-sn-glycerol 3-phosphate <=> 2 H+ + Glycerol-3-phosphate + ddca  (cytosol)
   Genes: CSTAT_RS05400

7. Lysophospholipase L1 (2-acylglycerophosphotidate, n-C12:0) (periplasm), EC 3.1.1.5
   H2O + 1-dodecanoyl-sn-glycerol 3-phosphate <=> H+ + Glycerol-3-phosphate + ddca  (cytosol)
   Genes: CSTAT_RS05400

8. Lysophospholipase L2 (2-acylglycerophosphotidate, n-C18:1), EC 3.1.1.5
   H2O + 2-octadec-11-enoyl-sn-glycerol 3-phosphate <=> 2 H+ + Glycerol-3-phosphate + octadecenoate  (cytosol)
   Genes: CSTAT_RS05400

9. Lysophospholipase L1 (2-acylglycerophosphotidate, n-C18:1) (periplasm), EC 3.1.1.5
   H2O + 1-octadec-11-enoyl-sn-glycerol 3-phosphate <=> 2 H+ + Glycerol-3-phosphate + octadecenoate  (cytosol)
   Genes: CSTAT_RS05400

10. sn-Glycerol-3-phosphate:NADP+ 2-oxidoreductase, EC 1.1.1.94
   NADP + Glycerol-3-phosphate <=> NADPH + H+ + Glycerone-phosphate  (cytosol)
   Genes: CSTAT_RS07315

11. sn-Glycerol-3-phosphate:NAD+ 2-oxidoreductase, EC 1.1.1.8, 1.1.1.94
   NAD + Glycerol-3-phosphate <=> NADH + H+ + Glycerone-phosphate  (cytosol)
   Genes: CSTAT_RS07315

12. Phosphatidylglycerol synthase (n-C16:0), EC 2.7.8.5
   Glycerol-3-phosphate + CDP-1,2-dihexadecanoylglycerol <=> CMP + Phosphatidylglycerophosphate dihexadecanoyl  (cytosol)
   Genes: pgsA [CSTAT_RS05995] and pgsA [CSTAT_RS05560]

13. Phosphatidylglycerol synthase (n-C18:1), EC 2.7.8.5
   Glycerol-3-phosphate + CDP-1,2-dioctadec-11-enoylglycerol <=> CMP + Phosphatidylglycerophosphate dioctadec-11-enoyl  (cytosol)
   Genes: pgsA [CSTAT_RS05995] and pgsA [CSTAT_RS05560]

14. Lysophospholipase L2 (2-acylglycerophosphotidate, n-C18:0), EC 3.1.1.5
   H2O + 2-octadecanoyl-sn-glycerol 3-phosphate <=> 2 H+ + Glycerol-3-phosphate + ocdca  (cytosol)
   Genes: CSTAT_RS05400

15. Lysophospholipase L1 (2-acylglycerophosphotidate, n-C18:0) (periplasm), EC 3.1.1.5
   H2O + 1-octadecanoyl-sn-glycerol 3-phosphate <=> H+ + Glycerol-3-phosphate + ocdca  (cytosol)
   Genes: CSTAT_RS05400

16. Lysophospholipase L2 (2-acylglycerophosphotidate, n-C16:1), EC 3.1.1.5
   H2O + 2-hexadec-9-enoyl-sn-glycerol 3-phosphate <=> 2 H+ + Glycerol-3-phosphate + hexadecenoate  (cytosol)
   Genes: CSTAT_RS05400

17. Phosphatidylglycerol synthase (n-C18:0), EC 2.7.8.5
   Glycerol-3-phosphate + CDP-1,2-dioctadecanoylglycerol <=> CMP + Phosphatidylglycerophosphate dioctadecanoyl  (cytosol)
   Genes: pgsA [CSTAT_RS05995] and pgsA [CSTAT_RS05560]

18. phosphatidylglycerol phosphate phosphatase (n-C18:0), EC 3.1.3.27
   H2O + Phosphatidylglycerophosphate dioctadecanoyl => Phosphate + H+ + Phosphatidylglycerol dioctadecanoyl  (cytosol)

19. Lysophospholipase L2 (2-acylglycerophosphotidate, n-C16:0), EC 3.1.1.5
   H2O + 2-hexadecanoyl-sn-glycerol 3-phosphate <=> 2 H+ + Glycerol-3-phosphate + Palmitate  (cytosol)
   Genes: CSTAT_RS05400

20. Phosphatidylglycerol synthase (n-C14:1), EC 2.7.8.5
   Glycerol-3-phosphate + CDP-1,2-ditetradec-7-enoylglycerol <=> CMP + Phosphatidylglycerophosphate ditetradec-7-enoyl  (cytosol)
   Genes: pgsA [CSTAT_RS05995] and pgsA [CSTAT_RS05560]

21. Lysophospholipase L2 (2-acylglycerophosphotidate, n-C14:0), EC 3.1.1.5
   H2O + 2-tetradecanoyl-sn-glycerol 3-phosphate <=> 2 H+ + Glycerol-3-phosphate + Myristic acid  (cytosol)
   Genes: CSTAT_RS05400

22. Phosphatidylglycerol synthase (n-C14:0), EC 2.7.8.5
   Glycerol-3-phosphate + CDP-1,2-ditetradecanoylglycerol <=> CMP + Phosphatidylglycerophosphate ditetradecanoyl  (cytosol)
   Genes: pgsA [CSTAT_RS05995] and pgsA [CSTAT_RS05560]

23. Lysophospholipase L1 (2-acylglycerophosphotidate, n-C16:1) (periplasm), EC 3.1.1.5
   H2O + 1-hexadec-9-enoyl-sn-glycerol 3-phosphate <=> 2 H+ + Glycerol-3-phosphate + hexadecenoate  (cytosol)
   Genes: CSTAT_RS05400

24. Lysophospholipase L1 (2-acylglycerophosphotidate, n-C14:0) (periplasm), EC 3.1.1.5
   H2O + 1-tetradecanoyl-sn-glycerol 3-phosphate <=> H+ + Glycerol-3-phosphate + Myristic acid  (cytosol)
   Genes: CSTAT_RS05400

25. Phosphatidylglycerol synthase (n-C12:0), EC 2.7.8.5
   Glycerol-3-phosphate + CDP-1,2-didodecanoylglycerol <=> CMP + Phosphatidylglycerophosphate didodecanoyl  (cytosol)
   Genes: pgsA [CSTAT_RS05995] and pgsA [CSTAT_RS05560]

26. Phosphatidylglycerol synthase (n-C16:1), EC 2.7.8.5
   Glycerol-3-phosphate + CDP-1,2-dihexadec-9-enoylglycerol <=> CMP + Phosphatidylglycerophosphate dihexadec-9-enoyl  (cytosol)
   Genes: pgsA [CSTAT_RS05995] and pgsA [CSTAT_RS05560]

27. Lysophospholipase L2 (2-acylglycerophosphoethanolamine, n-C14:0), EC 3.1.1.5
   H2O + 2-Acyl-sn-glycero-3-phosphoethanolamine tetradecanoyl <=> H+ + Glycerophosphoethanolamine + Myristic acid  (cytosol)
   Genes: CSTAT_RS05400

28. Lysophospholipase L2 (2-acylglycerophosphoethanolamine, n-C18:1), EC 3.1.1.5
   H2O + 2-Acyl-sn-glycero-3-phosphoethanolamine octadec-11-enoyl <=> H+ + Glycerophosphoethanolamine + octadecenoate  (cytosol)
   Genes: CSTAT_RS05400

29. Lysophospholipase L2 (2-acylglycerophosphoethanolamine, n-C18:0), EC 3.1.1.5
   H2O + 2-Acyl-sn-glycero-3-phosphoethanolamine (n-C18:0) <=> H+ + Glycerophosphoethanolamine + ocdca  (cytosol)
   Genes: CSTAT_RS05400

30. Lysophospholipase L1 (2-acylglycerophosphoethanolamine, n-C14:0) (periplasm), EC 3.1.1.5
   H2O + 1-Acyl-sn-glycero-3-phosphoethanolamine tetradecanoyl <=> H+ + Glycerophosphoethanolamine + Myristic acid  (cytosol)
   Genes: CSTAT_RS05400

31. Lysophospholipase L1 (2-acylglycerophosphoethanolamine, n-C12:0) (periplasm), EC 3.1.1.5
   H2O + 1-Acyl-sn-glycero-3-phosphoethanolamine dodecanoyl <=> H+ + Glycerophosphoethanolamine + ddca  (cytosol)
   Genes: CSTAT_RS05400

32. sn-Glycero-3-phosphoethanolamine glycerophosphohydrolase, EC 3.1.4.2, 3.1.4.46
   H2O + Glycerophosphoethanolamine => H+ + Glycerol-3-phosphate + Aminoethanol  (cytosol)
   Genes: CSTAT_RS12170

33. Lysophospholipase L1 (2-acylglycerophosphoethanolamine, n-C16:0) (periplasm), EC 3.1.1.5
   H2O + 1-Acyl-sn-glycero-3-phosphoethanolamine hexadecanoyl <=> H+ + Palmitate + Glycerophosphoethanolamine  (cytosol)
   Genes: CSTAT_RS05400

34. Lysophospholipase L1 (2-acylglycerophosphoglycerol, n-C16:0) (periplasm), EC 3.1.1.5
   H2O + 1-Acyl-sn-glycero-3-phosphoglycerol hexadecanoyl <=> H+ + Palmitate + Glycerophosphoglycerol  (cytosol)
   Genes: CSTAT_RS05400

35. Lysophospholipase L2 (2-acylglycerophosphoglycerol, n-C16:0), EC 3.1.1.5
   H2O + 2-Acyl-sn-glycero-3-phosphoglycerol hexadecanoyl <=> H+ + Palmitate + Glycerophosphoglycerol  (cytosol)
   Genes: CSTAT_RS05400

36. Glycerophosphodiester phosphodiesterase (Glycerophosphoglycerol), EC 3.1.4.46
   H2O + Glycerophosphoglycerol => H+ + Glycerol-3-phosphate + Glycerol  (cytosol)
   Genes: CSTAT_RS12170

37. Lysophospholipase L1 (2-acylglycerophosphoglycerol, n-C16:1) (periplasm), EC 3.1.1.5
   H2O + 1-Acyl-sn-glycero-3-phosphoglycerol hexadec-9-enoyl <=> H+ + Glycerophosphoglycerol + hexadecenoate  (cytosol)
   Genes: CSTAT_RS05400

38. Lysophospholipase L2 (2-acylglycerophosphoglycerol, n-C12:0), EC 3.1.1.5
   H2O + 2-Acyl-sn-glycero-3-phosphoglycerol dodecanoyl <=> H+ + ddca + Glycerophosphoglycerol  (cytosol)
   Genes: CSTAT_RS05400

39. Lysophospholipase L1 (2-acylglycerophosphoglycerol, n-C12:0) (periplasm), EC 3.1.1.5
   H2O + 1-Acyl-sn-glycero-3-phosphoglycerol dodecanoyl <=> H+ + ddca + Glycerophosphoglycerol  (cytosol)
   Genes: CSTAT_RS05400

40. Lysophospholipase L1 (2-acylglycerophosphoglycerol, n-C18:0) (periplasm), EC 3.1.1.5
   H2O + 1-Acyl-sn-glycero-3-phosphoglycerol octadecanoyl <=> H+ + ocdca + Glycerophosphoglycerol  (cytosol)
   Genes: CSTAT_RS05400

41. Lysophospholipase L2 (2-acylglycerophosphoglycerol, n-C18:0), EC 3.1.1.5
   H2O + 2-Acyl-sn-glycero-3-phosphoglycerol octadecanoyl <=> H+ + ocdca + Glycerophosphoglycerol  (cytosol)
   Genes: CSTAT_RS05400

42. Lysophospholipase L1 (2-acylglycerophosphoglycerol, n-C14:1) (periplasm), EC 3.1.1.5
   H2O + 1-Acyl-sn-glycero-3-phosphoglycerol tetradec-7-enoyl <=> H+ + Glycerophosphoglycerol + tetradecenoate  (cytosol)
   Genes: CSTAT_RS05400

43. Lysophospholipase L2 (2-acylglycerophosphoglycerol, n-C14:0), EC 3.1.1.5
   H2O + 2-Acyl-sn-glycero-3-phosphoglycerol tetradecanoyl <=> H+ + Glycerophosphoglycerol + Myristic acid  (cytosol)
   Genes: CSTAT_RS05400

44. Lysophospholipase L2 (2-acylglycerophosphoglycerol, n-C18:1), EC 3.1.1.5
   H2O + 2-Acyl-sn-glycero-3-phosphoglycerol octadec-11-enoyl <=> H+ + Glycerophosphoglycerol + octadecenoate  (cytosol)
   Genes: CSTAT_RS05400

45. Lysophospholipase L1 (2-acylglycerophosphoglycerol, n-C14:0) (periplasm), EC 3.1.1.5
   H2O + 1-Acyl-sn-glycero-3-phosphoglycerol tetradecanoyl <=> H+ + Glycerophosphoglycerol + Myristic acid  (cytosol)
   Genes: CSTAT_RS05400

46. Lysophospholipase L1 (2-acylglycerophosphoglycerol, n-C18:1) (periplasm), EC 3.1.1.5
   H2O + 1-Acyl-sn-glycero-3-phosphoglycerol octadec-11-enoyl <=> H+ + Glycerophosphoglycerol + octadecenoate  (cytosol)
   Genes: CSTAT_RS05400

47. Lysophospholipase L2 (2-acylglycerophosphoglycerol, n-C16:1), EC 3.1.1.5
   H2O + 2-Acyl-sn-glycero-3-phosphoglycerol hexadec-9-enoyl <=> H+ + Glycerophosphoglycerol + hexadecenoate  (cytosol)
   Genes: CSTAT_RS05400

48. Lysophospholipase L2 (2-acylglycerophosphoethanolamine, n-C16:1), EC 3.1.1.5
   H2O + 2-Acyl-sn-glycero-3-phosphoethanolamine hexadec-9-enoyl <=> H+ + Glycerophosphoethanolamine + hexadecenoate  (cytosol)
   Genes: CSTAT_RS05400

49. Lysophospholipase L1 (2-acylglycerophosphoethanolamine, n-C14:1) (periplasm), EC 3.1.1.5
   H2O + 1-Acyl-sn-glycero-3-phosphoethanolamine tetradec-7-enoyl <=> H+ + Glycerophosphoethanolamine + tetradecenoate  (cytosol)
   Genes: CSTAT_RS05400

50. 1-tetradecanoyl-sn-glycerol 3-phosphate O-acyltransferase (n-C14:0), EC 2.3.1.51
   H+ + Myristoyl-ACP + 1-tetradecanoyl-sn-glycerol 3-phosphate => ACP + 1,2-ditetradecanoyl-sn-glycerol 3-phosphate  (cytosol)
   Genes: CSTAT_RS12080 and CSTAT_RS04705

51. 1-octadecanoyl-sn-glycerol 3-phosphate O-acyltransferase (n-C18:0), EC 2.3.1.51
   2 H+ + Octadecanoyl-ACP + 1-octadecanoyl-sn-glycerol 3-phosphate <=> ACP + 1,2-dioctadecanoyl-sn-glycerol 3-phosphate  (cytosol)
   Genes: CSTAT_RS12080 and CSTAT_RS04705

52. CDP-diacylglycerol synthetase (n-C18:0), EC 2.7.7.41
   CTP + 1,2-dioctadecanoyl-sn-glycerol 3-phosphate <=> PPi + H+ + CDP-1,2-dioctadecanoylglycerol  (cytosol)
   Genes: CSTAT_RS05325

53. Phosphatidylserine syntase (n-C18:0), EC 2.7.8.8
   L-Serine + CDP-1,2-dioctadecanoylglycerol => CMP + 2 H+ + phosphatidylserine dioctadecanoyl  (cytosol)

54. Phosphatidylserine decarboxylase (n-C18:0), EC 4.1.1.65
   2 H+ + phosphatidylserine dioctadecanoyl => CO2 + phosphatidylethanolamine dioctadecanoyl  (cytosol)

55. CDP-diacylglycerol synthetase (n-C14:0), EC 2.7.7.41
   CTP + 1,2-ditetradecanoyl-sn-glycerol 3-phosphate <=> PPi + H+ + CDP-1,2-ditetradecanoylglycerol  (cytosol)
   Genes: CSTAT_RS05325

56. 1-tetradecanoyl-sn-glycerol 3-phosphate O-acyltransferase (n-C12:0), EC 2.3.1.51
   H+ + Dodecanoyl-ACP + 1-dodecanoyl-sn-glycerol 3-phosphate => ACP + 1,2-didodecanoyl-sn-glycerol 3-phosphate  (cytosol)
   Genes: CSTAT_RS12080 and CSTAT_RS04705

57. CDP-diacylglycerol synthetase (n-C12:0), EC 2.7.7.41
   CTP + 1,2-didodecanoyl-sn-glycerol 3-phosphate <=> PPi + H+ + CDP-1,2-didodecanoylglycerol  (cytosol)
   Genes: CSTAT_RS05325

58. sn-Glycero-3-phosphocholine glycerophosphohydrolase, EC 3.1.4.2, 3.1.4.46
   H2O + Glycerophosphocholine => H+ + Glycerol-3-phosphate + Choline  (cytosol)
   Genes: CSTAT_RS12170

59. 1-hexadecanoyl-sn-glycerol 3-phosphate O-acyltransferase (n-C16:0), EC 2.3.1.51
   H+ + Palmitoyl-ACP + 1-hexadecanoyl-sn-glycerol 3-phosphate => ACP + 1,2-dihexadecanoyl-sn-glycerol 3-phosphate  (cytosol)
   Genes: CSTAT_RS12080 and CSTAT_RS04705

60. CDP-diacylglycerol synthetase (n-C16:0), EC 2.7.7.41
   CTP + 1,2-dihexadecanoyl-sn-glycerol 3-phosphate <=> PPi + H+ + CDP-1,2-dihexadecanoylglycerol  (cytosol)
   Genes: CSTAT_RS05325

61. Lysophospholipase L1 (2-acylglycerophosphotidate, n-C14:1) (periplasm), EC 3.1.1.5
   H2O + 1-tetradec-7-enoyl-sn-glycerol 3-phosphate => 2 H+ + Glycerol-3-phosphate + tetradecenoate  (cytosol)
   Genes: CSTAT_RS05400

62. 1-tetradec-7-enoyl-sn-glycerol 3-phosphate O-acyltransferase (n-C14:1), EC 2.3.1.51
   H+ + Tetradecenoyl-ACP + 1-tetradec-7-enoyl-sn-glycerol 3-phosphate => ACP + 1,2-ditetradec-7-enoyl-sn-glycerol 3-phosphate  (cytosol)
   Genes: CSTAT_RS12080 and CSTAT_RS04705

63. CDP-diacylglycerol synthetase (n-C14:1), EC 2.7.7.41
   CTP + 1,2-ditetradec-7-enoyl-sn-glycerol 3-phosphate <=> PPi + H+ + CDP-1,2-ditetradec-7-enoylglycerol  (cytosol)
   Genes: CSTAT_RS05325

64. Lysophospholipase L2 (2-acylglycerophosphoglycerol, n-C14:1), EC 3.1.1.5
   H2O + 2-Acyl-sn-glycero-3-phosphoglycerol tetradec-7-enoyl => H+ + Glycerophosphoglycerol + tetradecenoate  (cytosol)
   Genes: CSTAT_RS05400

65. 1-octadec-7-enoyl-sn-glycerol 3-phosphate O-acyltransferase (n-C18:1), EC 2.3.1.51
   H+ + Octadecenoyl-ACP + 1-octadec-11-enoyl-sn-glycerol 3-phosphate => ACP + 1,2-dioctadec-11-enoyl-sn-glycerol 3-phosphate  (cytosol)
   Genes: CSTAT_RS12080 and CSTAT_RS04705

66. CDP-diacylglycerol synthetase (n-C18:1), EC 2.7.7.41
   CTP + 1,2-dioctadec-11-enoyl-sn-glycerol 3-phosphate <=> PPi + H+ + CDP-1,2-dioctadec-11-enoylglycerol  (cytosol)
   Genes: CSTAT_RS05325

67. Lysophospholipase L2 (2-acylglycerophosphoethanolamine, n-C14:1), EC 3.1.1.5
   H2O + 2-Acyl-sn-glycero-3-phosphoethanolamine tetradec-7-enoyl => H+ + Glycerophosphoethanolamine + tetradecenoate  (cytosol)
   Genes: CSTAT_RS05400

68. 1-hexadec-7-enoyl-sn-glycerol 3-phosphate O-acyltransferase (n-C16:1), EC 2.3.1.51
   H+ + Hexadecenoyl-ACP + 1-hexadec-9-enoyl-sn-glycerol 3-phosphate => ACP + 1,2-dihexadec-9-enoyl-sn-glycerol 3-phosphate  (cytosol)
   Genes: CSTAT_RS12080 and CSTAT_RS04705

69. CDP-diacylglycerol synthetase (n-C16:1), EC 2.7.7.41
   CTP + 1,2-dihexadec-9-enoyl-sn-glycerol 3-phosphate <=> PPi + H+ + CDP-1,2-dihexadec-9-enoylglycerol  (cytosol)
   Genes: CSTAT_RS05325

70. Lysophospholipase L1 (2-acylglycerophosphoethanolamine, n-C18:0) (periplasm), EC 3.1.1.5
   H2O + H+ + L-2-Lysophosphatidylethanolamine => Glycerophosphoethanolamine + ocdca  (cytosol)
   Genes: CSTAT_RS05400

71. Lysophospholipase L2 (2-acylglycerophosphotidate, n-C14:1), EC 3.1.1.5
   H2O + 2-tetradec-7-enoyl-sn-glycerol 3-phosphate => 2 H+ + Glycerol-3-phosphate + tetradecenoate  (cytosol)
   Genes: CSTAT_RS05400

Subsystem: Glycerophospholipid metabolism